De Novo Triacylglycerol Biosynthesis TG(22:1(13Z)/22:6(4Z,7Z,10Z,13Z,16Z,19Z)/22:6(4Z,7Z,10Z,13Z,16Z,19Z)) (SMP0023776, PW024651)

Organism: Homo sapiens
Category: Metabolic

Summary:
A triglyceride (TG, triacylglycerol, TAG, or triacylglyceride) is an ester derived from glycerol and three fatty acids. Triglycerides are the main constituents of body fat in humans and other animals, as well as vegetable fat. They are also present in the blood to enable the bidirectional transference of adipose fat and blood glucose from the liver, and are a major component of human skin oils. (Wikipedia) De novo biosynthesis of triglycerides is also known as the phosphatidic acid pathway, and it is mainly associated with the liver and adipose tissue. All membrane-localized enzymes are coloured dark green in the image. First, dihydroxyacetone phosphate (or glycerone phosphate) from glycolysis is used by the cytosolic enzyme glycerol-3-phosphate dehydrogenase [NAD(+)] to synthesize sn-glycerol 3-phosphate. Second, the mitochondrial outer membrane enzyme glycerol-3-phosphate acyltransferase esterifies an acyl-group to the sn-1 position of sn-glycerol 3-phosphate to form 1-acyl-sn-glycerol 3-phosphate (lysophosphatidic acid or LPA). The next three steps are localized to the endoplasmic reticulum membrane. The enzyme 1-acyl-sn-glycerol-3-phosphate acyltransferase converts LPA into phosphatidic acid (1,2-diacyl-sn-glycerol 3-phosphate) by esterifying an acyl-group to the sn-2 position of the glycerol backbone. Next, magnesium-dependent phosphatidate phosphatase catalyzes the conversion of phosphatidic acid into diacylglycerol. Last, the enzyme diacylglycerol O-acyltransferase synthesizes triacylglycerol from diacylglycerol and a fatty acyl-CoA.

Proteins:
Glycerol-3-phosphate acyltransferase 1, mitochondrial (GPAM, Q9HCL2); Glycerol-3-phosphate dehydrogenase [NAD(+)], cytoplasmic (GPD1, P21695); 1-acyl-sn-glycerol-3-phosphate acyltransferase alpha (AGPAT1, Q99943); Diacylglycerol O-acyltransferase 1 (DGAT1, O75907); Phosphatidate phosphatase LPIN1 (LPIN1, Q14693)

Metabolites:
Coenzyme A; DG(22:1(13Z)/22:6(4Z,7Z,10Z,13Z,16Z,19Z)/0:0); Dihydroxyacetone phosphate; Docosahexaenoyl-CoA; Erucoyl-CoA; Glycerol 3-phosphate; Hydrogen Ion; LPA(22:1(13Z)/0:0); NAD; NADH; PA(22:1(13Z)/22:6(4Z,7Z,10Z,13Z,16Z,19Z)); Phosphate; TG(22:1(13Z)/22:6(4Z,7Z,10Z,13Z,16Z,19Z)/22:6(4Z,7Z,10Z,13Z,16Z,19Z)); Water

Steps:
1. NADH + Dihydroxyacetone phosphate + Hydrogen Ion => NAD + Glycerol 3-phosphate; enzyme: Glycerol-3-phosphate dehydrogenase [NAD(+)], cytoplasmic (GPD1)
2. Glycerol 3-phosphate + Erucoyl-CoA => Coenzyme A + LPA(22:1(13Z)/0:0); enzyme: Glycerol-3-phosphate acyltransferase 1, mitochondrial (GPAM)
3. LPA(22:1(13Z)/0:0) + Docosahexaenoyl-CoA => Coenzyme A + PA(22:1(13Z)/22:6(4Z,7Z,10Z,13Z,16Z,19Z)); enzyme: 1-acyl-sn-glycerol-3-phosphate acyltransferase alpha (AGPAT1)
4. Water + PA(22:1(13Z)/22:6(4Z,7Z,10Z,13Z,16Z,19Z)) => DG(22:1(13Z)/22:6(4Z,7Z,10Z,13Z,16Z,19Z)/0:0) + Phosphate; enzyme: Phosphatidate phosphatase LPIN1 (LPIN1)
5. Docosahexaenoyl-CoA + DG(22:1(13Z)/22:6(4Z,7Z,10Z,13Z,16Z,19Z)/0:0) => TG(22:1(13Z)/22:6(4Z,7Z,10Z,13Z,16Z,19Z)/22:6(4Z,7Z,10Z,13Z,16Z,19Z)) + Coenzyme A; enzyme: Diacylglycerol O-acyltransferase 1 (DGAT1)

Linked pathways:
Glycolysis via Dihydroxyacetone phosphate

References:
PMID 18238778, PMID 21873652, PMID 16214399, PMID 8944226, PMID 24549054, PMID 7772607, PMID 14702039, PMID 17974005